SRR9275493.asm1 (Gibbons-Lab/2021_microbiome_course_data): Nucleotide Metabolism
Organism: an organism or community that the file does not name
15 reactions and 15 genes.
The model file names no subsystems; reactions are grouped by the subsystem or pathway that their identifiers have in BiGG, VMH, KEGG or MetaCyc, so a group may be only a fragment of its pathway.

1. Adenylate kinase (Inorganic triphosphate) (ADK2), EC 2.7.4.3
   AMP + Inorganic triphosphate <=> ADP + Diphosphate  (cytosol)
   Genes: k141_84_48

2. Adenylate kinase (Inorganic triphosphate) (ADK2_1)
   AMP + Inorganic triphosphate <=> ADP + Diphosphate  (cytosol)
   Genes: k141_84_48

3. ADPribose diphosphatase (ADPRDP_1)
   ADPribose + H2O => AMP + Alpha-D-Ribose 5-phosphate + 2 H+  (cytosol)
   Genes: k141_156_14

4. NCAIR synthetase and NCAIR mutase (AIRC4)
   5-amino-1-(5-phospho-D-ribosyl)imidazole + ATP + Bicarbonate => 5-amino-1-(5-phospho-D-ribosyl)imidazole-4-carboxylate + ADP + H+ + Phosphate  (cytosol)
   Genes: k141_187_136 and k141_187_137

5. Aspartate carbamoyltransferase (ASPCT_2)
   L-Aspartate + Carbamoyl phosphate => N-Carbamoyl-L-aspartate + H+ + Phosphate  (cytosol)
   Genes: k141_95_9

6. ATP pyridoxal 5'-phosphotransferase (ATPX5P)
   ATP + Pyridoxamine => ADP + Pyridoxamine 5'-phosphate + H+  (cytosol)
   Genes: k141_75_78

7. CTP synthase  NH3 (CTPS1), EC 6.3.4.2
   ATP + Ammonium + UTP => ADP + CTP + 2 H+ + Phosphate  (cytosol)
   Genes: k141_177_96

8. Cytidylate kinase (dCMP,dGTP) (CYTK11_1)
   Cytidine + DGTP <=> CMP + DGDP + H+  (cytosol)

9. Dihydoorotic acid dehydrogenase NAD (DHORD6)
   (S)-Dihydroorotate + NAD+ => H+ + NADH + Orotate  (cytosol)
   Genes: k141_95_4 and k141_95_5

10. Deoxyribokinase (DRBK_1)
   ATP + Deoxyribose => 2-Deoxy-D-ribose 5-phosphate + ADP + H+  (cytosol)
   Genes: k141_227_7

11. Glutamyl-tRNA synthetase (GLUTRS_3)
   ATP + L-Glutamate + TRNA (Glu) => AMP + L-Glutamyl-tRNA(Glu) + Diphosphate  (cytosol)
   Genes: k141_173_71

12. 5-Methylcytosine aminohydrolase (MCSNAH), EC 3.5.4.1
   5-Methylcytosine + H2O + H+ => Ammonium + Thymine  (cytosol)
   Genes: k141_102_28 or k141_112_6

13. NAD kinase dTTP (NADKd)
   DTTP + NAD+ <=> DTDP + NADP+ + H+  (cytosol)
   Genes: k141_187_49

14. Purine-nucleoside phosphorylase (Xanthosine) (PUNP7_1)
   Phosphate + Xanthosine <=> Alpha-D-Ribose 1-phosphate + Xanthine  (cytosol)

15. ITP cytidine 5'-phosphotransferase (UUPP)
   Cytidine + ITP => CMP + IDP + H+  (cytosol)
   Genes: k141_40_22